Cardiolipin Biosynthesis CL(i-12:0/14:0/22:0/25:0) (SMP0231053)

Organism: Homo sapiens
Category: Metabolite Pathway / Metabolic

Reactions among these elements
1. Dihydroxyacetone phosphate + NADH => Glycerol 3-phosphate + NAD; catalysed by Glycerol-3-phosphate dehydrogenase [NAD(+)], cytoplasmic (GPD1)
2. Isododecanoyl-CoA + Glycerol 3-phosphate => Coenzyme A + LysoPA(i-12:0/0:0); catalysed by Glycerol-3-phosphate acyltransferase (GPAM)

Proteins
Glycerol-3-phosphate dehydrogenase [NAD(+)], cytoplasmic (GPD1, P21695); 1-Acyl-sn-glycerol-3-phosphate acyltransferase epsilon (AGPAT5, Q9NUQ2); Phosphatidate cytidylyltransferase 2 (CDS2, O95674); CDP-diacylglycerol--glycerol-3-phosphate 3-phosphatidyltransferase, mitochondrial (PGS1, Q32NB8); Phosphatidylglycerophosphatase and protein-tyrosine phosphatase 1 (PTPMT1, Q8WUK0); Cardiolipin synthase (CRLS1, Q9UJA2); Glycerol-3-phosphate acyltransferase

Genes in the diagram
GPAM

Metabolites
CDP-DG(22:0/25:0); Coenzyme A; Cytidine monophosphate; Cytidine triphosphate; Dihydroxyacetone phosphate; Glycerol 3-phosphate; Hydrogen Ion; Isododecanoyl-CoA; LysoPA(i-12:0/0:0); NAD; NADH; PG(16:0/16:0); Phosphate; Pyrophosphate; Tetradecanoyl-CoA ; Water

Summary
Cardiolipin (CL) is an important component of the inner mitochondrial membrane where it constitutes about 20% of the total lipid composition. It is essential for the optimal function of numerous enzymes that are involved in mitochondrial energy metabolism (Wikipedia). Cardiolipin biosynthesis occurs mainly in the mitochondria, but there also exists an alternative synthesis route for CDP-diacylglycerol that takes place in the endoplasmic reticulum. This second route may supplement this pathway. All membrane-localized enzymes are coloured dark green in the image. First, dihydroxyacetone phosphate (or glycerone phosphate) from glycolysis is used by the cytosolic enzyme glycerol-3-phosphate dehydrogenase [NAD(+)] to synthesize sn-glycerol 3-phosphate. Second, the mitochondrial outer membrane enzyme glycerol-3-phosphate acyltransferase esterifies an acyl-group to the sn-1 position of sn-glycerol 3-phosphate to form 1-acyl-sn-glycerol 3-phosphate (lysophosphatidic acid or LPA). Third, the enzyme 1-acyl-sn-glycerol-3-phosphate acyltransferase converts LPA into phosphatidic acid (PA or 1,2-diacyl-sn-glycerol 3-phosphate) by esterifying an acyl-group to the sn-2 position of the glycerol backbone. PA is then transferred to the inner mitochondrial membrane to continue cardiolipin synthesis. Fourth, magnesium-dependent phosphatidate cytidylyltransferase catalyzes the conversion of PA into CDP-diacylglycerol. Fifth, CDP-diacylglycerol--glycerol-3-phosphate 3-phosphatidyltransferase synthesizes phosphatidylglycerophosphate (PGP). Sixth, phosphatidylglycerophosphatase and protein-tyrosine phosphatase dephosphorylates PGP to form phosphatidylglycerol (PG). Last, cardiolipin synthase catalyzes the synthesis of cardiolipin by transferring a phosphatidyl group from a second CDP-diacylglycerol to PG. It requires a divalent metal cation cofactor.

References
PMID 16678169, PMID 21173190, PMID 22409430, PMID 16460752, PMID 24549054, PMID 7772607, PMID 14702039, PMID 17974005